# Cardiolipin Biosynthesis CL(i-13:0/a-13:0/18:2(9Z,11Z)/i-15:0)[rac] (SMP0542373)

Organism: Bos taurus
Category: Metabolite Pathway / Metabolic
Propagated by homology from SMP0357491

## Description
Cardiolipin (CL) is an important component of the inner mitochondrial membrane where it constitutes about 20% of the total lipid composition. It is essential for the optimal function of numerous enzymes that are involved in mitochondrial energy metabolism (Wikipedia). Cardiolipin biosynthesis occurs mainly in the mitochondria, but there also exists an alternative synthesis route for CDP-diacylglycerol that takes place in the endoplasmic reticulum. This second route may supplement this pathway. All membrane-localized enzymes are coloured dark green in the image. First, dihydroxyacetone phosphate (or glycerone phosphate) from glycolysis is used by the cytosolic enzyme glycerol-3-phosphate dehydrogenase [NAD(+)] to synthesize sn-glycerol 3-phosphate. Second, the mitochondrial outer membrane enzyme glycerol-3-phosphate acyltransferase esterifies an acyl-group to the sn-1 position of sn-glycerol 3-phosphate to form 1-acyl-sn-glycerol 3-phosphate (lysophosphatidic acid or LPA). Third, the enzyme 1-acyl-sn-glycerol-3-phosphate acyltransferase converts LPA into phosphatidic acid (PA or 1,2-diacyl-sn-glycerol 3-phosphate) by esterifying an acyl-group to the sn-2 position of the glycerol backbone. PA is then transferred to the inner mitochondrial membrane to continue cardiolipin synthesis. Fourth, magnesium-dependent phosphatidate cytidylyltransferase catalyzes the conversion of PA into CDP-diacylglycerol. Fifth, CDP-diacylglycerol--glycerol-3-phosphate 3-phosphatidyltransferase synthesizes phosphatidylglycerophosphate (PGP). Sixth, phosphatidylglycerophosphatase and protein-tyrosine phosphatase dephosphorylates PGP to form phosphatidylglycerol (PG). Last, cardiolipin synthase catalyzes the synthesis of cardiolipin by transferring a phosphatidyl group from a second CDP-diacylglycerol to PG. It requires a divalent metal cation cofactor.

## Proteins
Glycerol-3-phosphate dehydrogenase [NAD(+)], cytoplasmic (GPD1, Q5EA88); Glycerol-3-phosphate dehydrogenase [NAD(+)], cytoplasmic (GPD1, Q2HJE6); Phosphatidate cytidylyltransferase 2 (CDS2, A0JNC1); CDP-diacylglycerol--glycerol-3-phosphate 3-phosphatidyltransferase, mitochondrial (PGS1, Q2KJ28); Glycerol-3-phosphate acyltransferase; 1-Acyl-sn-glycerol-3-phosphate acyltransferase epsilon; Phosphatidylglycerophosphatase and protein-tyrosine phosphatase 1; Cardiolipin synthase

## Genes in the diagram
GPAM, AGPAT4, PTPMT1, CRLS1

## Metabolites
Anteisotridecanoyl-CoA; CDP-DG(18:2(9Z,11Z)/i-15:0); CDP-DG(i-13:0/a-13:0); Coenzyme A; Cytidine monophosphate; Cytidine triphosphate; Dihydroxyacetone phosphate; Glycerol 3-phosphate; Hydrogen Ion; Isotridecanoyl-CoA; LysoPA(i-13:0/0:0); NAD; NADH; PA(i-13:0/a-13:0); PG(16:0/16:0); PGP(i-13:0/a-13:0); Phosphate; Pyrophosphate; Water

## Reactions among these elements
1. Dihydroxyacetone phosphate + NADH => Glycerol 3-phosphate + NAD; enzyme: Glycerol-3-phosphate dehydrogenase [NAD(+)], cytoplasmic (GPD1)
2. Isotridecanoyl-CoA + Glycerol 3-phosphate => Coenzyme A + LysoPA(i-13:0/0:0); enzyme: Glycerol-3-phosphate acyltransferase
3. LysoPA(i-13:0/0:0) + Anteisotridecanoyl-CoA => PA(i-13:0/a-13:0) + Coenzyme A; enzyme: 1-Acyl-sn-glycerol-3-phosphate acyltransferase epsilon
4. Cytidine triphosphate + PA(i-13:0/a-13:0) => Pyrophosphate + CDP-DG(i-13:0/a-13:0); enzyme: Phosphatidate cytidylyltransferase 2
5. CDP-DG(i-13:0/a-13:0) + Glycerol 3-phosphate => PGP(i-13:0/a-13:0) + Cytidine monophosphate; enzyme: CDP-diacylglycerol--glycerol-3-phosphate 3-phosphatidyltransferase, mitochondrial

## References
PMID 16305752, PMID 16276094, PMID 19393038